AGORA2 Escherichia coli 97 0264: Valine, leucine, and isoleucine metabolism
Organism: Escherichia coli 97 0264
34 reactions and 40 genes.

1. acyl-CoA dehydrogenase (Isobutiryl-CoA), EC 1.3.8.1
   2 isobutyryl-CoA(4-) + O2 → 2 2-Methylprop-2-enoyl-CoA + 2 H2O  (cytosol)
   Genes: EC970264_RS23455

2. (2S)-alpha-Leucine 2,3-aminomutase
   L-leucine ⇌ (3R)-beta-Leucine  (cytosol)
   Genes: EC970264_RS02140

3. dihydroxy-acid dehydratase (2,3-dihydroxy-3-methylbutanoate), EC 4.2.1.9
   (R)-2,3-Dihydroxy-3-methylbutanoate → 3-methyl-2-oxobutanoate + H2O  (cytosol)
   Genes: 869676.4.4487.peg or 869676.4.5146.peg

4. 3-methyl-2-oxobutanoate synthase, EC 2.3.3.13, 4.1.3.12
   3-Carboxy-3-hydroxy-4-methylpentanoate + CoA + H+ ⇌ 3-methyl-2-oxobutanoate + Acetyl-CoA + H2O  (cytosol)
   Genes: 869676.4.4279.peg

5. Valine Transaminase, EC 2.6.1.42, 2.6.1.6
   2-Oxoglutarate + L-valine ⇌ 3-methyl-2-oxobutanoate + L-glutamate  (cytosol)
   Genes: 869676.4.5147_18.peg

6. Valine-pyruvate aminotransferase, reversible, EC 2.6.1.66
   Pyruvate + L-valine ⇌ 3-methyl-2-oxobutanoate + L-alanine  (cytosol)
   Genes: 869676.4.2062.peg

7. Isoleucine Transaminase, EC 2.6.1.42
   2-Oxoglutarate + L-isoleucine ⇌ 3-methyl-2-oxopentanoate + L-glutamate  (cytosol)
   Genes: 869676.4.5147_18.peg

8. 2-oxoisovalerate dehydrogenase (acylating; 3-methyl-2-oxopentanoate), EC 1.2.1.25
   3-methyl-2-oxopentanoate + CoA + NAD+ → 2-methylbutanoyl-CoA(4-) + CO2 + NADH  (cytosol)

9. (S)-2-methylbutanoyl-CoA:oxygen 2,3-oxidoreductase, EC 1.3.8.1
   2 2-methylbutanoyl-CoA(4-) + O2 → 2 2-methylcrotonoyl-CoA(4-) + 2 H2O  (cytosol)
   Genes: EC970264_RS23455

10. Leucine Transaminase, EC 2.6.1.42, 2.6.1.6, 2.6.1.67
   2-Oxoglutarate + L-leucine ⇌ 4-methyl-2-oxopentanoate + L-glutamate  (cytosol)
   Genes: 869676.4.5147_18.peg

11. 2-oxoisovalerate dehydrogenase (acylating; 4-methyl-2-oxopentaoate), EC 1.2.1.25
   4-methyl-2-oxopentanoate + CoA + NAD+ ⇌ CO2 + Isovaleryl-CoA + NADH  (cytosol)

12. 3 hydroxyisobutyrate dehydrogenase, EC 1.1.1.31
   3-hydroxy-2-methylpropanoate + NAD+ → 2-methyl-3-oxopropanoate + H+ + NADH  (cytosol)
   Genes: EC970264_RS14730 or EC970264_RS01775

13. methylmalonate-semialdehyde dehydrogenase, EC 1.2.1.27
   2-methyl-3-oxopropanoate + CoA + NAD+ → CO2 + NADH + Propanoyl-CoA  (cytosol)
   Genes: EC970264_RS19800

14. (2R,3S)-3-methylmalate:NAD+ oxidoreductase
   D-erythro-3-Methylmalate + NAD+ → 2-Oxobutanoate + CO2 + NADH  (cytosol)
   Genes: 869676.4.4280.peg

15. (S)-2-Aceto-2-hydroxybutanoate pyruvate-lyase (carboxylating), EC 2.2.1.6
   2-Oxobutanoate + Hydroxy ethyl Thiamin diphosphate ⇌ (S)-2-Aceto-2-hydroxybutanoate + Thiamine diphosphate  (cytosol)
   Genes: 869676.4.1404_7.peg or 869676.4.2172_7.peg or 869676.4.2173_6.peg or 869676.4.4272_7.peg or 869676.4.4273_6.peg or 869676.4.5148_7.peg or 869676.4.5149_6.peg

16. (S)-2-Aceto-2-hydroxybutanoate isomerase, EC 1.1.1.86, 5.4.99.3
   (S)-2-Aceto-2-hydroxybutanoate ⇌ (R)-3-Hydroxy-3-methyl-2-oxopentanoate  (cytosol)
   Genes: (WP_000024951.1 or EC970264_RS15110) or (WP_000024951.1 or EC970264_RS15110)

17. (R)-2,3-Dihydroxy-3-methylpentanoate:NADP+ oxidoreductase, EC 1.1.1.86
   (R)-2,3-Dihydroxy-3-methylpentanoate + NADP+ ⇌ (R)-3-Hydroxy-3-methyl-2-oxopentanoate + H+ + NADPH  (cytosol)
   Genes: (EC970264_RS15110 or WP_000024951.1) or (EC970264_RS15110 or WP_000024951.1)

18. ketol-acid reductoisomerase (2-Acetolactate), EC 1.1.1.86
   (S)-2-Aceto-2-hydroxybutanoate + H+ + NADPH ⇌ (R)-2,3-Dihydroxy-3-methylpentanoate + NADP+  (cytosol)
   Genes: 869676.4.5142.peg

19. Dihydroxy-acid dehydratase (2,3-dihydroxy-3-methylpentanoate), EC 4.2.1.9
   (R)-2,3-Dihydroxy-3-methylpentanoate → 3-methyl-2-oxopentanoate + H2O  (cytosol)
   Genes: 869676.4.4487.peg or 869676.4.5146.peg

20. pyruvatethiamin diphosphate acetaldehydetransferase, EC 2.2.1.6
   H+ + Pyruvate + Thiamine diphosphate → CO2 + Hydroxy ethyl Thiamin diphosphate  (cytosol)
   Genes: ((WP_001252744.1 or EC970264_RS15145 or EC970264_RS15745 or EC970264_RS23845 or EC970264_RS19605 or EC970264_RS19600) and (EC970264_RS23850 or EC970264_RS15740 or EC970264_RS15150)) or (EC970264_RS23665 or WP_000003820.1) or (WP_001315617.1 or WP_000168480.1)

21. 2-Acetolactate pyruvate-lyase (carboxylating), EC 2.2.1.6
   (S)-2-Acetolactate + Thiamine diphosphate ⇌ Hydroxy ethyl Thiamin diphosphate + Pyruvate  (cytosol)
   Genes: 869676.4.1404_7.peg or 869676.4.2172_7.peg or 869676.4.2173_6.peg or 869676.4.4272_7.peg or 869676.4.4273_6.peg or 869676.4.5148_7.peg or 869676.4.5149_6.peg

22. acetolactate synthase, EC 2.2.1.6
   H+ + 2 Pyruvate → (S)-2-Acetolactate + CO2  (cytosol)
   Genes: WP_001315617.1 or WP_000168480.1

23. (S)-2-Acetolactate isomerase, EC 5.4.99.3, 1.1.1.86
   (S)-2-Acetolactate ⇌ 2-Oxo-3-hydroxyisovalerate  (cytosol)
   Genes: 869676.4.5142.peg

24. ketol-acid reductoisomerase (2,3-dihydroxy-3-methylbutanoate), EC 1.1.1.86
   (R)-2,3-Dihydroxy-3-methylbutanoate + NADP+ ⇌ 2-Oxo-3-hydroxyisovalerate + H+ + NADPH  (cytosol)
   Genes: 869676.4.5142.peg

25. ketol-acid reductoisomerase (2,3-dihydroxy-3-methylbutanoate), EC 1.1.1.86
   (R)-2,3-Dihydroxy-3-methylbutanoate + NADP+ ⇌ (S)-2-Acetolactate + H+ + NADPH  (cytosol)
   Genes: 869676.4.5142.peg

26. Lipoamide synthase, EC 1.2.4.1
   S-Acetyldihydrolipoamide + Thiamine diphosphate → Hydroxy ethyl Thiamin diphosphate + lipoamide  (cytosol)
   Genes: EC970264_RS23665 or WP_000003820.1

27. 3-isopropylmalate dehydrogenase (EC 1.1.1.85)
   3-Carboxy-2-hydroxy-4-methylpentanoate + NAD+ ⇌ 3-Carboxy-4-methyl-2-oxopentanoate + H+ + NADH  (cytosol)
   Genes: 869676.4.4280.peg

28. 2-Oxo-4-methyl-3-carboxypentanoate decarboxylation, EC 1.1.1.85
   3-Carboxy-4-methyl-2-oxopentanoate + H+ → 4-methyl-2-oxopentanoate + CO2  (cytosol)

29. 3-isopropylmalate dehydratase, EC 4.2.1.33
   3-Carboxy-2-hydroxy-4-methylpentanoate ⇌ 2-Isopropylmaleate + H2O  (cytosol)
   Genes: 869676.4.4281_15.peg or 869676.4.4282_16.peg

30. 2-isopropylmalate hydratase, EC 4.2.1.33
   2-Isopropylmaleate + H2O ⇌ 3-Carboxy-3-hydroxy-4-methylpentanoate  (cytosol)
   Genes: 869676.4.4281_15.peg or 869676.4.4282_16.peg

31. 2-Methylacetyl-CoA thiolase, EC 2.3.1.16
   2-methylacetoacetyl-CoA(4-) + CoA → Acetyl-CoA + Propanoyl-CoA  (cytosol)
   Genes: EC970264_RS14735 or EC970264_RS01770

32. Methylmalonyl Coenzyme A Decarboxylase, EC 4.1.1.9
   H+ + (S)-methylmalonyl-CoA(5-) → CO2 + Propanoyl-CoA  (cytosol)
   Genes: EC970264_RS20220 or WP_000122080.1

33. (2R,3S)-2-methylmalyl-CoA hydro-lyase (2-methylfumaryl-CoA-forming)
   L-erythro-3-Methylmalyl-CoA ⇌ H2O + H+ + Mesaconyl-CoA  (cytosol)
   Genes: EC970264_RS14730 or EC970264_RS01775

34. methylmalonate-semialdehyde dehydrogenase (malonic semialdehyde), EC 1.2.1.27
   CoA + 3-oxopropanoate + NAD+ → Acetyl-CoA + CO2 + NADH  (cytosol)
   Genes: EC970264_RS19800

Genes: EC970264_RS15110, WP_000024951.1, 869676.4.4279.peg, 869676.4.1404_7.peg, 869676.4.2172_7.peg, 869676.4.2173_6.peg, 869676.4.4272_7.peg, 869676.4.4273_6.peg, 869676.4.5148_7.peg, 869676.4.5149_6.peg, WP_001315617.1, WP_000168480.1, WP_001252744.1, EC970264_RS15145, EC970264_RS15745, EC970264_RS23845, EC970264_RS19605, EC970264_RS19600, EC970264_RS23850, EC970264_RS15740, EC970264_RS15150, EC970264_RS23665, WP_000003820.1, EC970264_RS23455, 869676.4.5142.peg, EC970264_RS02140, 869676.4.4487.peg, 869676.4.5146.peg, EC970264_RS14730, EC970264_RS01775, 869676.4.5147_18.peg, 869676.4.4280.peg, 869676.4.4281_15.peg, 869676.4.4282_16.peg, EC970264_RS14735, EC970264_RS01770, EC970264_RS20220, WP_000122080.1, EC970264_RS19800, 869676.4.2062.peg